One subsystem of 1496.16373.PATRIC.KEGGprot.bhi (csbl/cdifficile_diet_interactions), a genome-scale metabolic model of an organism or community that the file does not name: 4 reactions and 4 genes.
The model file names no subsystems; reactions are grouped by the subsystem or pathway that their identifiers have in BiGG, VMH, KEGG or MetaCyc, so a group may be only a fragment of its pathway.
The model names genes by KEGG entries, such as psyt:DSAG12_01122. These are probably homologs, not this organism's own genes.

- Acrylyl-CoA + FADH2 -> FAD + Propionyl-CoA in the cytosol. Propanoyl-Coa:(Acceptor) 2,3-Oxidoreductase (EC 1.3.99.3), encoded by psyt:DSAG12_01122.
- 3-Aminopropanal + H2O + NAD <-> NADH + 2 H+ + beta-Alanine in the cytosol. 3-aminopropanal:NAD+ oxidoreductase (EC 1.2.1.-, 1.2.1.19, 1.2.1.3), encoded by cdf:CD630_22060.
- Pantoate + ATP + beta-Alanine -> PAN + PPi + AMP + 2 H+ in the cytosol. Pantoate:Beta-Alanine Ligase (Amp-Forming) (EC 6.3.2.1), encoded by cdf:CD630_15120.
- 2-Oxoglutarate + beta-Alanine <-> 3-Oxopropanoate + L-Glutamate in the cytosol. 3-Aminopropanoate:2-oxoglutarate aminotransferase (EC 2.6.1.19, 2.6.1.55), encoded by cdf:CD630_21580.

Genes: cdf:CD630_15120, cdf:CD630_21580, psyt:DSAG12_01122, cdf:CD630_22060

Subsystem: beta-Alanine metabolism